Methionine Metabolism in Collinsella stercoris DSM 13279
Subsystem of EMBL GEMs Collinsella stercoris DSM 13279, a genome-scale metabolic model of Collinsella stercoris DSM 13279. It holds 13 reactions and 10 genes.
The model file names no subsystems; reactions are grouped by the subsystem or pathway that their identifiers have in BiGG, VMH, KEGG or MetaCyc, so a group may be only a fragment of its pathway.

1. Adenosylhomocysteinase, EC 3.3.1.1
   S-Adenosyl-L-homocysteine + H2O <-> Adenosine + L-Homocysteine  (cytosol)

2. Methionine synthase, EC 2.1.1.13
   5-Methyltetrahydrofolate + L-Homocysteine -> H+ + L-Methionine + 5,6,7,8-Tetrahydrofolate  (cytosol)
   Genes: NQ498_RS01335

3. Methionine adenosyltransferase, EC 2.5.1.6
   ATP + H2O + L-Methionine -> S-Adenosyl-L-methionine + Phosphate + Diphosphate  (cytosol)
   Genes: metK

4. Methionine g lyase, EC 4.4.1.11
   H2O + L-Methionine -> 2-Oxobutanoate + Ammonium + Methanethiol  (cytosol)
   Genes: NQ498_RS09870

5. S-adenosylhomocysteine nucleosidase, EC 3.2.2.9
   S-Adenosyl-L-homocysteine + H2O -> Adenine + S-Ribosyl-L-homocysteine  (cytosol)
   Genes: NQ498_RS04820

6. S-ribosylhomocysteine cleavage enzyme, EC 4.4.1.21
   S-Ribosyl-L-homocysteine -> 4,5-dihydroxy-2,3-pentanedione + L-Homocysteine  (cytosol)
   Genes: NQ498_RS04885

7. 4,5-dihydroxy-2,3-pentanedione cyclization (spontaneous)
   4,5-dihydroxy-2,3-pentanedione -> H2O + 4-hydroxy-5-methyl-3(2H)-furanone  (cytosol)
   Genes: none (spontaneous)

8. Homoserine O trans acetylase, EC 2.3.1.31
   Acetyl-CoA + L-Homoserine <-> CoA + O Acetyl L homoserine  (cytosol)
   Genes: metA or NQ498_RS07745

9. O acetylhomoserine  thiol  lyase, EC 2.5.1.49
   Hydrogen sulfide + O Acetyl L homoserine -> Acetate + H+ + L-Homocysteine  (cytosol)
   Genes: NQ498_RS07745 or NQ498_RS10130

10. Homoserine O-succinyltransferase, EC 2.3.1.46
   L-Homoserine + Succinyl-CoA -> CoA + O-Succinyl-L-homoserine  (cytosol)
   Genes: metA

11. O-succinylhomoserine lyase (L-cysteine), EC 2.5.1.48
   L-Cysteine + O-Succinyl-L-homoserine -> L-Cystathionine + H+ + Succinate  (cytosol)
   Genes: NQ498_RS07745

12. Cystathionine b-lyase, EC 4.4.1.8
   L-Cystathionine + H2O -> L-Homocysteine + Ammonium + Pyruvate  (cytosol)
   Genes: NQ498_RS07745 or NQ498_RS03035 or WP_040361071.1

13. O-succinylhomoserine lyase (H2S), EC 2.5.1.48
   Hydrogen sulfide + O-Succinyl-L-homoserine -> H+ + L-Homocysteine + Succinate  (cytosol)
   Genes: NQ498_RS07745